# Cardiolipin Biosynthesis CL(18:1(9Z)/22:5(4Z,7Z,10Z,13Z,16Z)/22:5(4Z,7Z,10Z,13Z,16Z)/16:1(9Z)) (SMP0094646, PW095667)

Organism: Rattus norvegicus
Category: Metabolic

## Description
Cardiolipin (CL) is an important component of the inner mitochondrial membrane where it constitutes about 20% of the total lipid composition. It is essential for the optimal function of numerous enzymes that are involved in mitochondrial energy metabolism (Wikipedia). Cardiolipin biosynthesis occurs mainly in the mitochondria, but there also exists an alternative synthesis route for CDP-diacylglycerol that takes place in the endoplasmic reticulum. This second route may supplement this pathway. All membrane-localized enzymes are coloured dark green in the image. First, dihydroxyacetone phosphate (or glycerone phosphate) from glycolysis is used by the cytosolic enzyme glycerol-3-phosphate dehydrogenase [NAD(+)] to synthesize sn-glycerol 3-phosphate. Second, the mitochondrial outer membrane enzyme glycerol-3-phosphate acyltransferase esterifies an acyl-group to the sn-1 position of sn-glycerol 3-phosphate to form 1-acyl-sn-glycerol 3-phosphate (lysophosphatidic acid or LPA). Third, the enzyme 1-acyl-sn-glycerol-3-phosphate acyltransferase converts LPA into phosphatidic acid (PA or 1,2-diacyl-sn-glycerol 3-phosphate) by esterifying an acyl-group to the sn-2 position of the glycerol backbone. PA is then transferred to the inner mitochondrial membrane to continue cardiolipin synthesis. Fourth, magnesium-dependent phosphatidate cytidylyltransferase catalyzes the conversion of PA into CDP-diacylglycerol. Fifth, CDP-diacylglycerol--glycerol-3-phosphate 3-phosphatidyltransferase synthesizes phosphatidylglycerophosphate (PGP). Sixth, phosphatidylglycerophosphatase and protein-tyrosine phosphatase dephosphorylates PGP to form phosphatidylglycerol (PG). Last, cardiolipin synthase catalyzes the synthesis of cardiolipin by transferring a phosphatidyl group from a second CDP-diacylglycerol to PG. It requires a divalent metal cation cofactor.

## Steps
1. NADH + Dihydroxyacetone phosphate + Hydrogen Ion => NAD + Glycerol 3-phosphate; enzyme: Glycerol-3-phosphate dehydrogenase [NAD(+)], cytoplasmic (Gpd1l)
2. Oleoyl-CoA + Glycerol 3-phosphate => Coenzyme A + LPA(18:1(9Z)/0:0); enzyme: Glycerol-3-phosphate acyltransferase 2, mitochondrial (Gpat2)
3. Osbondoyl-CoA + LPA(18:1(9Z)/0:0) => Coenzyme A + PA(18:1(9Z)/22:5(4Z,7Z,10Z,13Z,16Z)); enzyme: 1-acylglycerol-3-phosphate O-acyltransferase 1
4. Transport: PA(18:1(9Z)/22:5(4Z,7Z,10Z,13Z,16Z)) [Mitochondrial Outer Membrane] => PA(18:1(9Z)/22:5(4Z,7Z,10Z,13Z,16Z)) [Mitochondrial Inner Membrane]
5. Cytidine triphosphate + PA(18:1(9Z)/22:5(4Z,7Z,10Z,13Z,16Z)) => CDP-DG(18:1(9Z)/22:5(4Z,7Z,10Z,13Z,16Z)) + Pyrophosphate; enzyme: Phosphatidate cytidylyltransferase (Cds2); EC 2.7.7.41
6. CDP-DG(18:1(9Z)/22:5(4Z,7Z,10Z,13Z,16Z)) + Glycerol 3-phosphate => Cytidine monophosphate + PGP(18:1(9Z)/22:5(4Z,7Z,10Z,13Z,16Z)); enzyme: CDP-diacylglycerol--glycerol-3-phosphate 3-phosphatidyltransferase (Pgs1); EC 2.7.8.5
7. Water + PGP(18:1(9Z)/22:5(4Z,7Z,10Z,13Z,16Z)) => PG(18:1(9Z)/22:5(4Z,7Z,10Z,13Z,16Z)) + Phosphate; enzyme: Phosphatidylglycerophosphatase and protein-tyrosine phosphatase 1 (Ptpmt1)
8. CDP-DG(22:5(4Z,7Z,10Z,13Z,16Z)/16:1(9Z)) + PG(18:1(9Z)/22:5(4Z,7Z,10Z,13Z,16Z)) => Cytidine monophosphate + CL(18:1(9Z)/22:5(4Z,7Z,10Z,13Z,16Z)/22:5(4Z,7Z,10Z,13Z,16Z)/16:1(9Z)); enzyme: Cardiolipin synthase (CMP-forming) (Crls1)

## Linked pathways
Glycolysis via Dihydroxyacetone phosphate

## Proteins
Phosphatidate cytidylyltransferase (Cds2, G3V8W2); Phosphatidylglycerophosphatase and protein-tyrosine phosphatase 1 (Ptpmt1, G3V7B6); CDP-diacylglycerol--glycerol-3-phosphate 3-phosphatidyltransferase (Pgs1, D4A5W8); Cardiolipin synthase (CMP-forming) (Crls1, Q5U2V5); Glycerol-3-phosphate dehydrogenase [NAD(+)] (Gpd1l, D3ZAP9); Glycerol-3-phosphate acyltransferase 2, mitochondrial (Gpat2, D3ZI76); 1-acylglycerol-3-phosphate O-acyltransferase 1

## Metabolites
CDP-DG(18:1(9Z)/22:5(4Z,7Z,10Z,13Z,16Z)); CDP-DG(22:5(4Z,7Z,10Z,13Z,16Z)/16:1(9Z)); CL(18:1(9Z)/22:5(4Z,7Z,10Z,13Z,16Z)/22:5(4Z,7Z,10Z,13Z,16Z)/16:1(9Z)); Coenzyme A; Cytidine monophosphate; Cytidine triphosphate; Dihydroxyacetone phosphate; Glycerol 3-phosphate; Hydrogen Ion; LPA(18:1(9Z)/0:0); NAD; NADH; Oleoyl-CoA; Osbondoyl-CoA; PA(18:1(9Z)/22:5(4Z,7Z,10Z,13Z,16Z)); PG(18:1(9Z)/22:5(4Z,7Z,10Z,13Z,16Z)); PGP(18:1(9Z)/22:5(4Z,7Z,10Z,13Z,16Z)); Phosphate; Pyrophosphate; Water